AGORA2 Blautia nov ERR1022340: Reactions with no subsystem
Organism: Blautia nov ERR1022340
6 reactions and 17 genes.

1. ATP synthase (four protons for one ATP) (ATPS4), EC 3.6.3.14
   ADP [cytosol] + 4 H+ [extracellular space] + phosphate [cytosol] → ATP [cytosol] + H2O [cytosol] + 3 H+ [cytosol]
   Genes: (ERR1022340.contigs.RAST.CDS.721 or ERR1022340.contigs.RAST.CDS.2862) and (ERR1022340.contigs.RAST.CDS.2860 or ERR1022340.contigs.RAST.CDS.723) and unknown gene and (ERR1022340.contigs.RAST.CDS.2861 or ERR1022340.contigs.RAST.CDS.722) and ERR1022340.contigs.RAST.CDS.715 and unknown genes and (ERR1022340.contigs.RAST.CDS.720 or ERR1022340.contigs.RAST.CDS.2863) and (ERR1022340.contigs.RAST.CDS.719 or ERR1022340.contigs.RAST.CDS.2864)

2. cytochrome oxidase bd (ubiquinol-8: 2 protons) (CYTBD), EC 1.10.3.14
   2 H+ [cytosol] + 0.5 O2 [cytosol] + Ubiquinol-8 [cytosol] → H2O [cytosol] + 2 H+ [extracellular space] + Ubiquinone-8 [cytosol]
   Genes: ERR1022340.contigs.RAST.CDS.335 and unknown genes and (ERR1022340.contigs.RAST.CDS.1991 or ERR1022340.contigs.RAST.CDS.1578 or ERR1022340.contigs.RAST.CDS.336) and unknown genes

3. NADH dehydrogenase (menaquinone-8 & 0 protons) (NADH10), EC 1.6.5.3
   H+ + Menaquinone 8 + NADH → Menaquinol 8 + NAD+  (cytosol)
   Genes: ERR1022340.contigs.RAST.CDS.1566 or ERR1022340.contigs.RAST.CDS.2905

4. NADH dehydrogenase (ubiquinone-8 ) (NADH5), EC 1.6.5.3
   H+ + NADH + Ubiquinone-8 → NAD+ + Ubiquinol-8  (cytosol)
   Genes: ERR1022340.contigs.RAST.CDS.2905 or ERR1022340.contigs.RAST.CDS.1566

5. NADH dehydrogenase (demethylmenaquinone-8 & 0 protons) (NADH9), EC 1.6.5.3
   2-Demethylmenaquinone 8 + H+ + NADH → 2-Demethylmenaquinol 8 + NAD+  (cytosol)
   Genes: ERR1022340.contigs.RAST.CDS.1566 or ERR1022340.contigs.RAST.CDS.2905

6. bio1
   0.0030965 10-Formyltetrahydrofolate + 0.0030965 2-Demethylmenaquinone 8 + 0.0030965 5-Methyltetrahydrofolate + 0.0030965 acyl carrier protein + 0.025011 Peptidoglycan polymer (n subunits) + 0.0030965 Adenosylcobalamin + 0.42793 L-alanine + 0.0030965 S-Adenosyl-L-methionine + 0.2467 L-arginine + 0.20083 L-asparagine + 0.20083 L-aspartate + 40.1102 ATP + 0.0030965 calcium(2+) + 0.0030965 Chloride + 0.010648 cardiolipin (tetraoctadecanoyl, n-C18:0) + 0.010648 cardiolipin (14-methyl-hexadecanoyl, anteiso-C17) + 0.010648 cardiolipin (15-methyl-hexadecanoyl, iso-C17) + 0.0030965 CoA + 0.0030965 Co2+ + 0.084104 CTP + 0.0030965 Cu2+ + 0.076147 L-cysteine + 0.018418 dATP + 0.013626 dCTP + 0.013626 dGTP + DNA replication + 0.018418 dTTP + 0.0030965 FAD + 0.0030965 Fe2+ + 0.0030965 Fe3+ + 0.21909 L-glutamine + 0.21909 L-glutamate + 0.50987 Glycine + 0.001806 glycerol teichoic acid (n=45), linked, unsubstituted + 0.001806 glycerol teichoic acid (n=45), linked, D-ala substituted + 0.001806 glycerol teichoic acid (n=45), linked, glucose substituted + 0.0030965 Reduced glutathione + 0.13541 GTP + 35.5403 H2O + 0.079264 L-histidine + 0.2418 L-isoleucine + 0.0030965 potassium + 0.37539 L-leucine + 0.28544 L-lysine + 0.1278 L-methionine + 0.0030965 magnesium + 0.0030965 Mn2+ + 0.0030965 Menaquinone 8 + 0.0030965 NAD+ + 0.0030965 NADP+ + 0.010648 phosphatidylethanolamine (dioctadecanoyl, n-C18:0) + 0.010648 Phosphatidylethanolamine (14-methyl-hexadecanoyl, anteiso-C17) + 0.010648 Phosphatidylethanolamine (15-methyl-hexadecanoyl, iso-C17) + 0.010648 Phosphatidylglycerol (dioctadecanoyl, n-C18:0) + 0.010648 Phosphatidylglycerol (14-methyl-hexadecanoyl, anteiso-C17) + 0.010648 Phosphatidylglycerol (15-methyl-hexadecanoyl, iso-C17) + 0.15452 L-phenylalanine + 0.0030965 Protoheme + 0.18435 L-proline + Protein biosynthesis + 0.0030965 Putrescine + 0.0030965 Pyridoxal 5-phosphate + 0.0030965 Ubiquinone-8 + 0.0030965 Riboflavin + RNA transcription + 0.17946 L-serine + 0.0030965 Siroheme + 0.0030965 sulfate + 0.0030965 Spermidine + 0.001885 minor teichoic acid (acetylgalactosamine glucose phosphate, n=30) + 0.0030965 5,6,7,8-Tetrahydrofolate + 0.0030965 Thiamine diphosphate + 0.21107 L-threonine + 0.047202 L-tryptophan + 0.12068 L-tyrosine + 0.025011 Undecaprenyl diphosphate + 0.090832 UTP + 0.35223 L-valine + 0.0030965 Zinc → 0.025011 Peptidoglycan polymer (n-1 subunits) + 40 ADP + 0.0030965 apoprotein + Produced biomass + 0.0030965 Cobinamide + 0.0030965 5,6-Dimethylbenzimidazole + 40 H+ + 39.9969 phosphate + 0.48461 Diphosphate  (cytosol)

Genes: ERR1022340.contigs.RAST.CDS.721, ERR1022340.contigs.RAST.CDS.2862, ERR1022340.contigs.RAST.CDS.2860, ERR1022340.contigs.RAST.CDS.723, ERR1022340.contigs.RAST.CDS.2861, ERR1022340.contigs.RAST.CDS.722, ERR1022340.contigs.RAST.CDS.715, ERR1022340.contigs.RAST.CDS.720, ERR1022340.contigs.RAST.CDS.2863, ERR1022340.contigs.RAST.CDS.719, ERR1022340.contigs.RAST.CDS.2864, ERR1022340.contigs.RAST.CDS.335, ERR1022340.contigs.RAST.CDS.1991, ERR1022340.contigs.RAST.CDS.1578, ERR1022340.contigs.RAST.CDS.336, ERR1022340.contigs.RAST.CDS.1566, ERR1022340.contigs.RAST.CDS.2905